One subsystem of 370_genome (pavan-kumar-s/community_modelling), a genome-scale metabolic model of an organism or community that the file does not name: 3 reactions.

reaction | equation | compartment | EC | gene rule | PMID
Acetate:CoA ligase (AMP-forming) | ATP + CoA + Acetate → H+ + AMP + PPi + Acetyl-CoA | cytosol | 6.2.1.1 | - | -
ATP:acetate adenylyltransferase | ATP + Acetate → PPi + Acetyl adenylate | cytosol | 6.2.1.1 | - | -
acetyl adenylate:CoA acetyltransferase | CoA + Acetyl adenylate → H+ + AMP + Acetyl-CoA | cytosol | 6.2.1.1 | - | -

Subsystem: colupulone and cohumulone biosynthesis